One subsystem of SRR9205705.asm1 (Gibbons-Lab/2021_microbiome_course_data), a genome-scale metabolic model of an organism or community that the file does not name: 26 reactions and 10 genes.
The model file names no subsystems; reactions are grouped by the subsystem or pathway that their identifiers have in BiGG, VMH, KEGG or MetaCyc, so a group may be only a fragment of its pathway.

- L-alanine-L-glutamate + H2O → L-Alanine + L-Glutamate in the cytosol. L-alanyl-gamma-L-glutamate peptidase (EC 3.4.13.18), encoded by k141_38_46. Rhea 29335, 29336; MetaNetX MNXR101011.
- H2O + Two disacharide linked murein units, pentapeptide crosslinked tetrapeptide (A2pm->D-ala) (middle of chain) → Two linked disacharide pentapeptide and tetrapeptide murein units (uncrosslinked, middle of chain) in the periplasm. Murein D,D-endopeptidase (murein5px4p) (periplasm), encoded by k141_37_63. MetaNetX MNXR101436.
- H2O + Three disacharide linked murein units (tetrapeptide crosslinked tetrapeptide (A2pm->D-ala) & tetrapeptide corsslinked tetrapeptide (A2pm->D-ala)) (middle of chain) → Three disacharide linked murein units (tetrapeptide crosslinked tetrapeptide (A2pm->D-ala), one uncrosslinked tetrapaptide) (middle of chain) in the periplasm. Murein D,D-endopeptidase (murein4px4px4p) (periplasm), encoded by k141_37_63. MetaNetX MNXR143211.
- Three disacharide linked murein units (tetrapeptide crosslinked tetrapeptide (A2pm->D-ala), one uncrosslinked tetrapaptide) (middle of chain) → N-Acetyl-D-glucosamine(anhydrous)N-Acetylmuramyl-tetrapeptide + Two disacharide linked murein units, tetrapeptide corsslinked tetrapeptide (A2pm->D-ala) (middle of chain) in the periplasm. Murein lytic transglycosylase (murein4px4p4p) (periplasm), encoded by k141_66_177. MetaNetX MNXR143248.
- N-Acetyl-D-glucosamine(anhydrous)N-Acetylmuramyl-tetrapeptide + H2O → L-alanine-D-glutamate-meso-2,6-diaminoheptanedioate-D-alanine + N-Acetyl-D-glucosamine(anhydrous)N-Acetylmuramic acid in the periplasm. N-Acetyl-D-glucosamine(anhydrous)N-Acetylmuramyl-tetrapeptide amidase (periplasm), encoded by k141_71_37. MetaNetX MNXR95546.
- L-alanine-D-glutamate-meso-2,6-diaminoheptanedioate-D-alanine [periplasm] + ATP [cytosol] + H2O [cytosol] → L-alanine-D-glutamate-meso-2,6-diaminoheptanedioate-D-alanine [cytosol] + ADP [cytosol] + H+ [cytosol] + Phosphate [cytosol]. Tetrapeptide (LalaDgluMdapDala) transport via ABC system (periplasm), no gene assigned. MetaNetX MNXR95050.
- L-alanine-D-glutamate-meso-2,6-diaminoheptanedioate-D-alanine + H2O → L-alanine-D-glutamate-meso-2,6-diaminoheptanedioate + D-Alanine in the cytosol. Tetrapeptide L,D-carboxypeptidase, encoded by k141_45_112. MetaNetX MNXR95049.
- L-alanine-D-glutamate-meso-2,6-diaminoheptanedioate + ATP + UDP-N-acetylmuramate → ADP + H+ + Phosphate + UDP-N-acetylmuramoyl-L-alanyl-D-gamma-glutamyl-meso-2,6-diaminopimelate in the cytosol. UDP-N-acetylmuramate:L-alanyl-gamma-D-glutamyl-meso-diaminopimelate ligase, encoded by k141_54_42. MetaNetX MNXR143440.
- L-alanine-D-glutamate-meso-2,6-diaminoheptanedioate-D-alanine + ATP + UDP-N-acetylmuramate → ADP + H+ + Phosphate + UDP-N-acetylmuramoyl-L-alanyl-D-gamma-glutamyl-meso-2,6-diaminopimelate-D-alanine in the cytosol. UDP-N-acetylmuramate:L-alanyl-gamma-D-glutamyl-meso-diaminopimelate-D-alanine ligase, encoded by k141_54_42. MetaNetX MNXR143441.
- H2O + UDP-N-acetylmuramoyl-L-alanyl-D-gamma-glutamyl-meso-2,6-diaminopimelate-D-alanine → D-Alanine + UDP-N-acetylmuramoyl-L-alanyl-D-gamma-glutamyl-meso-2,6-diaminopimelate in the cytosol. UDP-N-acetylmuramoyl-L-alanyl-D-gamma-glutamyl-meso-2,6-diaminopimelate-D-alanine L,D-carboxypeptidase, encoded by k141_45_112. MetaNetX MNXR105116.
- N-Acetyl-D-glucosamine(anhydrous)N-Acetylmuramyl-tetrapeptide [periplasm] + H+ [periplasm] → N-Acetyl-D-glucosamine(anhydrous)N-Acetylmuramyl-tetrapeptide [cytosol] + H+ [cytosol]. GlcNAc-anhMurNAc tetrapeptide transport in via proton symport (periplasm), no gene assigned. MetaNetX MNXR95549.
- N-Acetyl-D-glucosamine(anhydrous)N-Acetylmuramyl-tetrapeptide + H2O → L-alanine-D-glutamate-meso-2,6-diaminoheptanedioate-D-alanine + N-Acetyl-D-glucosamine(anhydrous)N-Acetylmuramic acid in the cytosol. N-Acetyl-D-glucosamine(anhydrous)N-Acetylmuramyl-tetrapeptide amidase, no gene assigned. MetaNetX MNXR95546.
- N-Acetyl-D-glucosamine(anhydrous)N-Acetylmuramic acid + H2O → N-Acetyl-D-glucosamine + 1,6-anhydrous-N-Acetylmuramate in the cytosol. N-Acetyl-D-glucosamine(anhydrous)N-Acetylmuramyl beta -1,4-N-acetylglucosaminidase, encoded by k141_16_26. MetaNetX MNXR95550.
- N-Acetyl-D-glucosamine + ATP → N-Acetyl-D-glucosamine 6-phosphate + ADP + H+ in the cytosol. N-acetylglucosamine kinase (EC 2.7.1.59), no gene assigned. Rhea 17417, 17418; KEGG R01201; MetaNetX MNXR95249.
- 1,6-anhydrous-N-Acetylmuramate + ATP + H2O → N-acetylmuramate 6-phosphate + ADP + H+ in the cytosol. 1,6-anhydrous-N-Acetylmuramate kinase, no gene assigned. MetaNetX MNXR95840.
- N-Acetyl-D-glucosamine(anhydrous)N-Acetylmuramyl-tetrapeptide + H2O → D-Alanine + N-Acetyl-D-glucosamine(anhydrous)N-Acetylmuramyl-tripeptide in the cytosol. N-Acetyl-D-glucosamine(anhydrous)N-Acetylmuramyl-tetrapeptide L,D-carboxypeptidase, encoded by k141_45_112. MetaNetX MNXR95547.
- N-Acetyl-D-glucosamine(anhydrous)N-Acetylmuramyl-tripeptide + H2O → N-Acetyl-D-glucosamine + 1,6-anhydrous-N-Acetylmuramyl-tripeptide in the cytosol. N-Acetyl-D-glucosamine(anhydrous)N-Acetylmuramyl-tripeptide beta -1,4-N-acetylglucosaminidase, encoded by k141_16_26. MetaNetX MNXR95544.
- 1,6-anhydrous-N-Acetylmuramyl-tripeptide + H2O → L-alanine-D-glutamate-meso-2,6-diaminoheptanedioate + 1,6-anhydrous-N-Acetylmuramate in the cytosol. Anhydrous-N-Acetylmuramyl-tripeptide amidase, no gene assigned. MetaNetX MNXR95792.
- N-Acetyl-D-glucosamine(anhydrous)N-Acetylmuramyl-tetrapeptide + H2O → N-Acetyl-D-glucosamine + 1,6-anhydrous-N-Acetylmuramyl-tetrapeptide in the cytosol. N-Acetyl-D-glucosamine(anhydrous)N-Acetylmuramyl-tetrapeptide beta -1,4-N-acetylglucosaminidase, encoded by k141_16_26. MetaNetX MNXR95548.
- 1,6-anhydrous-N-Acetylmuramyl-tetrapeptide + H2O → D-Alanine + 1,6-anhydrous-N-Acetylmuramyl-tripeptide in the cytosol. Anhydrous-N-Acetylmuramyl-tetrapeptide L,D-carboxypeptidase, encoded by k141_45_112. MetaNetX MNXR95794.
- H2O + Two disacharide linked murein units, tetrapeptide corsslinked tetrapeptide (A2pm->D-ala) (middle of chain) → Two linked disacharide tetrapeptide murein units (uncrosslinked, middle of chain) in the periplasm. Murein D,D-endopeptidase (murein4px4p) (periplasm), encoded by k141_37_63. MetaNetX MNXR143210.
- Two linked disacharide tetrapeptide murein units (uncrosslinked, middle of chain) → 2 N-Acetyl-D-glucosamine(anhydrous)N-Acetylmuramyl-tetrapeptide in the periplasm. Murein lytic transglycosylase (murein4p4p) (periplasm), encoded by k141_66_177. MetaNetX MNXR143245.
- H2O + Two disacharide linked murein units, pentapeptide corsslinked tripeptide (A2pm->A2pm) (middle of chain) → Two linked disacharide pentapeptide and tripeptide murein units (uncrosslinked, middle of chain) in the periplasm. Murein L,D-endopeptidase (murein5px3p) (periplasm), encoded by k141_42_148 or k141_59_165 or k141_73_10. MetaNetX MNXR143243.
- Two linked disacharide tetrapeptide and tripeptide murein units (uncrosslinked, middle of chain) → N-Acetyl-D-glucosamine(anhydrous)N-Acetylmuramyl-tripeptide + N-Acetyl-D-glucosamine(anhydrous)N-Acetylmuramyl-tetrapeptide in the periplasm. Murein lytic transglycosylase (murein4p3p) (periplasm), encoded by k141_66_177. MetaNetX MNXR143246.
- N-Acetyl-D-glucosamine(anhydrous)N-Acetylmuramyl-tripeptide + H2O → L-alanine-D-glutamate-meso-2,6-diaminoheptanedioate + N-Acetyl-D-glucosamine(anhydrous)N-Acetylmuramic acid in the periplasm. N-Acetyl-D-glucosamine(anhydrous)N-Acetylmuramyl-tripeptide amidase (periplasm), encoded by k141_71_37. MetaNetX MNXR95543.
- Two linked disacharide tripeptide murein units (uncrosslinked, middle of chain) → 2 N-Acetyl-D-glucosamine(anhydrous)N-Acetylmuramyl-tripeptide in the periplasm. Murein lytic transglycosylase (murein3p3p) (periplasm), encoded by k141_66_177. MetaNetX MNXR143247.

Genes: k141_45_112, k141_71_37, k141_16_26, k141_38_46, k141_37_63, k141_42_148, k141_59_165, k141_73_10, k141_66_177, k141_54_42

Subsystem: Murein Recycling